Fatty acid metabolism - Bifidobacterium fermentum
KEGG pathway bfk01212
Organism: Bifidobacterium fermentum (Prokaryotes > Bacteria > Actinomycetota > Bifidobacterium)
Projected from a reference pathway through KEGG orthologs, so not all of it need apply to this organism.
Class: Pathway map

[Fatty acid biosynthesis, elongation (module M00083, complete in this genome)]
(1) Acetyl-[acyl-carrier protein] + Malonyl-[acyl-carrier protein] => Acetoacetyl-[acp]. Acetyl-[acyl-carrier protein] + Malonyl-[acyl-carrier protein] <=> Acetoacetyl-[acp] + CO2 + Acyl-carrier protein (R04355, EC 2.3.1.-). Catalysed by fatty acid synthase, bacteria type: QN062_04220.
(2) Acetoacetyl-[acp] => (3R)-3-Hydroxybutanoyl-[acyl-carrier protein]. (3R)-3-Hydroxybutanoyl-[acyl-carrier protein] + NADP+ <=> Acetoacetyl-[acp] + NADPH + H+ (R04533, EC 2.3.1.-). Catalysed by fatty acid synthase, bacteria type: QN062_04220.
(3) (3R)-3-Hydroxybutanoyl-[acyl-carrier protein] => But-2-enoyl-[acyl-carrier protein]. (3R)-3-Hydroxybutanoyl-[acyl-carrier protein] <=> But-2-enoyl-[acyl-carrier protein] + H2O (R04428, EC 2.3.1.-). Catalysed by fatty acid synthase, bacteria type: QN062_04220.
(4) But-2-enoyl-[acyl-carrier protein] => Butyryl-[acp]. Butyryl-[acp] + NAD+ <=> But-2-enoyl-[acyl-carrier protein] + NADH + H+ (R04429, EC 2.3.1.-). Catalysed by fatty acid synthase, bacteria type: QN062_04220.
(5) Butyryl-[acp] + Malonyl-[acyl-carrier protein] => 3-Oxohexanoyl-[acp]. Butyryl-[acp] + Malonyl-[acyl-carrier protein] <=> 3-Oxohexanoyl-[acp] + CO2 + Acyl-carrier protein (R04952, EC 2.3.1.-). Catalysed by fatty acid synthase, bacteria type: QN062_04220.
(6) 3-Oxohexanoyl-[acp] => (3R)-3-Hydroxyhexanoyl-[acyl-carrier protein]. (3R)-3-Hydroxyhexanoyl-[acyl-carrier protein] + NADP+ <=> 3-Oxohexanoyl-[acp] + NADPH + H+ (R04953, EC 2.3.1.-). Catalysed by fatty acid synthase, bacteria type: QN062_04220.
(7) (3R)-3-Hydroxyhexanoyl-[acyl-carrier protein] => trans-Hex-2-enoyl-[acp]. (3R)-3-Hydroxyhexanoyl-[acyl-carrier protein] <=> trans-Hex-2-enoyl-[acp] + H2O (R04954, EC 2.3.1.-). Catalysed by fatty acid synthase, bacteria type: QN062_04220.
(8) trans-Hex-2-enoyl-[acp] => Hexanoyl-[acp]. Hexanoyl-[acp] + NAD+ <=> trans-Hex-2-enoyl-[acp] + NADH + H+ (R04955, EC 2.3.1.-). Catalysed by fatty acid synthase, bacteria type: QN062_04220.
(9) Hexanoyl-[acp] + Malonyl-[acyl-carrier protein] => 3-Oxooctanoyl-[acp]. Hexanoyl-[acp] + Malonyl-[acyl-carrier protein] <=> 3-Oxooctanoyl-[acp] + CO2 + Acyl-carrier protein (R04957, EC 2.3.1.-). Catalysed by fatty acid synthase, bacteria type: QN062_04220.
(10) 3-Oxooctanoyl-[acp] => (3R)-3-Hydroxyoctanoyl-[acyl-carrier protein]. (3R)-3-Hydroxyoctanoyl-[acyl-carrier protein] + NADP+ <=> 3-Oxooctanoyl-[acp] + NADPH + H+ (R04536, EC 2.3.1.-). Catalysed by fatty acid synthase, bacteria type: QN062_04220.
(11) (3R)-3-Hydroxyoctanoyl-[acyl-carrier protein] => trans-Oct-2-enoyl-[acp]. (3R)-3-Hydroxyoctanoyl-[acyl-carrier protein] <=> trans-Oct-2-enoyl-[acp] + H2O (R04537, EC 2.3.1.-). Catalysed by fatty acid synthase, bacteria type: QN062_04220.
(12) trans-Oct-2-enoyl-[acp] => Octanoyl-[acp]. Octanoyl-[acp] + NAD+ <=> trans-Oct-2-enoyl-[acp] + NADH + H+ (R04958, EC 2.3.1.-). Catalysed by fatty acid synthase, bacteria type: QN062_04220.
(13) Octanoyl-[acp] + Malonyl-[acyl-carrier protein] => 3-Oxodecanoyl-[acp]. Octanoyl-[acp] + Malonyl-[acyl-carrier protein] <=> 3-Oxodecanoyl-[acp] + CO2 + Acyl-carrier protein (R04960, EC 2.3.1.-). Catalysed by fatty acid synthase, bacteria type: QN062_04220.
(14) 3-Oxodecanoyl-[acp] => (3R)-3-Hydroxydecanoyl-[acyl-carrier protein]. (3R)-3-Hydroxydecanoyl-[acyl-carrier protein] + NADP+ <=> 3-Oxodecanoyl-[acp] + NADPH (R04534, EC 2.3.1.-). Catalysed by fatty acid synthase, bacteria type: QN062_04220.
(15) (3R)-3-Hydroxydecanoyl-[acyl-carrier protein] => trans-Dec-2-enoyl-[acp]. (3R)-3-Hydroxydecanoyl-[acyl-carrier protein] <=> trans-Dec-2-enoyl-[acp] + H2O (R04535, EC 2.3.1.-). Catalysed by fatty acid synthase, bacteria type: QN062_04220.
(16) trans-Dec-2-enoyl-[acp] => Decanoyl-[acp]. Decanoyl-[acp] + NAD+ <=> trans-Dec-2-enoyl-[acp] + NADH + H+ (R04961, EC 2.3.1.-). Catalysed by fatty acid synthase, bacteria type: QN062_04220.
(17) Decanoyl-[acp] + Malonyl-[acyl-carrier protein] => 3-Oxododecanoyl-[acp]. Decanoyl-[acp] + Malonyl-[acyl-carrier protein] <=> 3-Oxododecanoyl-[acp] + CO2 + Acyl-carrier protein (R04963, EC 2.3.1.-). Catalysed by fatty acid synthase, bacteria type: QN062_04220.
(18) 3-Oxododecanoyl-[acp] => (3R)-3-Hydroxydodecanoyl-[acyl-carrier protein]. (3R)-3-Hydroxydodecanoyl-[acyl-carrier protein] + NADP+ <=> 3-Oxododecanoyl-[acp] + NADPH + H+ (R04964, EC 2.3.1.-). Catalysed by fatty acid synthase, bacteria type: QN062_04220.
(19) (3R)-3-Hydroxydodecanoyl-[acyl-carrier protein] => trans-Dodec-2-enoyl-[acp]. (3R)-3-Hydroxydodecanoyl-[acyl-carrier protein] <=> trans-Dodec-2-enoyl-[acp] + H2O (R04965, EC 2.3.1.-). Catalysed by fatty acid synthase, bacteria type: QN062_04220.
(20) trans-Dodec-2-enoyl-[acp] => Dodecanoyl-[acyl-carrier protein]. Dodecanoyl-[acyl-carrier protein] + NAD+ <=> trans-Dodec-2-enoyl-[acp] + NADH + H+ (R04724, EC 2.3.1.-). Catalysed by fatty acid synthase, bacteria type: QN062_04220.
(21) Dodecanoyl-[acyl-carrier protein] + Malonyl-[acyl-carrier protein] => 3-Oxotetradecanoyl-[acp]. Dodecanoyl-[acyl-carrier protein] + Malonyl-[acyl-carrier protein] <=> 3-Oxotetradecanoyl-[acp] + CO2 + Acyl-carrier protein (R04726, EC 2.3.1.-). Catalysed by fatty acid synthase, bacteria type: QN062_04220.
(22) 3-Oxotetradecanoyl-[acp] => (3R)-3-Hydroxytetradecanoyl-[acyl-carrier protein]. (3R)-3-Hydroxytetradecanoyl-[acyl-carrier protein] + NADP+ <=> 3-Oxotetradecanoyl-[acp] + NADPH + H+ (R04566, EC 2.3.1.-). Catalysed by fatty acid synthase, bacteria type: QN062_04220.
(23) (3R)-3-Hydroxytetradecanoyl-[acyl-carrier protein] => trans-Tetradec-2-enoyl-[acp]. (3R)-3-Hydroxytetradecanoyl-[acyl-carrier protein] <=> trans-Tetradec-2-enoyl-[acp] + H2O (R04568, EC 2.3.1.-). Catalysed by fatty acid synthase, bacteria type: QN062_04220.
(24) trans-Tetradec-2-enoyl-[acp] => Tetradecanoyl-[acp]. Tetradecanoyl-[acp] + NAD+ <=> trans-Tetradec-2-enoyl-[acp] + NADH + H+ (R04966, EC 2.3.1.-). Catalysed by fatty acid synthase, bacteria type: QN062_04220.
(25) Tetradecanoyl-[acp] + Malonyl-[acyl-carrier protein] => 3-Oxohexadecanoyl-[acp]. Tetradecanoyl-[acp] + Malonyl-[acyl-carrier protein] <=> 3-Oxohexadecanoyl-[acp] + CO2 + Acyl-carrier protein (R04968, EC 2.3.1.-). Catalysed by fatty acid synthase, bacteria type: QN062_04220.
(26) 3-Oxohexadecanoyl-[acp] => (3R)-3-Hydroxypalmitoyl-[acyl-carrier protein]. (3R)-3-Hydroxypalmitoyl-[acyl-carrier protein] + NADP+ <=> 3-Oxohexadecanoyl-[acp] + NADPH + H+ (R04543, EC 2.3.1.-). Catalysed by fatty acid synthase, bacteria type: QN062_04220.
(27) (3R)-3-Hydroxypalmitoyl-[acyl-carrier protein] => trans-Hexadec-2-enoyl-[acp]. (3R)-3-Hydroxypalmitoyl-[acyl-carrier protein] <=> trans-Hexadec-2-enoyl-[acp] + H2O (R04544, EC 2.3.1.-). Catalysed by fatty acid synthase, bacteria type: QN062_04220.
(28) trans-Hexadec-2-enoyl-[acp] => Hexadecanoyl-[acp]. Hexadecanoyl-[acp] + NAD+ <=> trans-Hexadec-2-enoyl-[acp] + NADH + H+ (R04969, EC 2.3.1.-). Catalysed by fatty acid synthase, bacteria type: QN062_04220.

[Fatty acid biosynthesis, initiation (module M00082, partly present)]
(1) Acetyl-CoA => Malonyl-CoA. ATP + Acetyl-CoA + HCO3- <=> ADP + Orthophosphate + Malonyl-CoA (R00742, EC 6.4.1.2). Catalysed by acetyl-CoA/propionyl-CoA/long-chain acyl-CoA carboxylase, biotin carboxylase, biotin carboxyl carrier protein: QN062_04230.
(2) Malonyl-CoA => Malonyl-[acyl-carrier protein]. Malonyl-CoA + Acyl-carrier protein <=> CoA + Malonyl-[acyl-carrier protein] (R01626, EC 2.3.1.-). Catalysed by fatty acid synthase, bacteria type: QN062_04220.
(3) From the substrate of step 1: Acetyl-CoA => Acetyl-[acyl-carrier protein]. Acetyl-CoA + Acyl-carrier protein <=> CoA + Acetyl-[acyl-carrier protein] (R01624, EC 2.3.1.-). Catalysed by fatty acid synthase, bacteria type: QN062_04220.
(4) Acetyl-[acyl-carrier protein] + Malonyl-[acyl-carrier protein] => Acetoacetyl-[acp]. Reaction R04355 (QN062_04220), as in step 1 of module M00083.

[Further reactions]
* 3-Oxohexanoyl-CoA <=> Butanoyl-CoA + Acetyl-CoA. Acetyl-CoA + Butanoyl-CoA <=> CoA + 3-Oxohexanoyl-CoA (R01177, EC 2.3.1.9). Catalysed by acetyl-CoA C-acetyltransferase: QN062_04770.
* Acetoacetyl-CoA <=> Acetyl-CoA. 2 Acetyl-CoA <=> CoA + Acetoacetyl-CoA (R00238, EC 2.3.1.9). Catalysed by acetyl-CoA C-acetyltransferase: QN062_04770.
* Hexadecanoic acid => Palmitoyl-CoA. ATP + Hexadecanoic acid + CoA <=> AMP + Palmitoyl-CoA + Diphosphate (R01280, EC 6.2.1.3). Catalysed by long-chain-fatty-acid---CoA ligase: QN062_01755, QN062_01780, QN062_02305.
* Hexadecanoyl-[acp] => 3-Oxostearoyl-[acp]. Hexadecanoyl-[acp] + Malonyl-[acyl-carrier protein] <=> 3-Oxostearoyl-[acp] + Acyl-carrier protein + CO2 (R07762, EC 2.3.1.-). Catalysed by fatty acid synthase, bacteria type: QN062_04220.
* 3-Oxostearoyl-[acp] => (3R)-3-Hydroxyoctadecanoyl-[acyl-carrier protein]. 3-Oxostearoyl-[acp] + NADPH + H+ <=> (3R)-3-Hydroxyoctadecanoyl-[acyl-carrier protein] + NADP+ (R07763, EC 2.3.1.-). Catalysed by fatty acid synthase, bacteria type: QN062_04220.
* (3R)-3-Hydroxyoctadecanoyl-[acyl-carrier protein] => (2E)-Octadecenoyl-[acp]. (3R)-3-Hydroxyoctadecanoyl-[acyl-carrier protein] <=> (2E)-Octadecenoyl-[acp] + H2O (R07764, EC 2.3.1.-). Catalysed by fatty acid synthase, bacteria type: QN062_04220.
* (2E)-Octadecenoyl-[acp] => Octadecanoyl-[acyl-carrier protein]. (2E)-Octadecenoyl-[acp] + NADH + H+ <=> Octadecanoyl-[acyl-carrier protein] + NAD+ (R07765, EC 2.3.1.-). Catalysed by fatty acid synthase, bacteria type: QN062_04220.
* Hexadecanoyl-[acp] => Palmitoyl-CoA. Hexadecanoyl-[acp] + CoA <=> Palmitoyl-CoA + Acyl-carrier protein (R10700, EC 2.3.1.-). Catalysed by fatty acid synthase, bacteria type: QN062_04220.

[Modules complete in this genome]
* beta-Oxidation, acyl-CoA synthesis (M00086)
* Fatty acid biosynthesis, elongation (M00083)
